Nitrogen metabolism in Blautia coccoides == Blautia producta (metagenomic species pangenome msp_0180)
Subsystem of Gut microbiome atlas model msp_0180, a genome-scale metabolic model of Blautia coccoides == Blautia producta (metagenomic species pangenome msp_0180). It holds 7 reactions.
The model file names no subsystems; reactions are grouped by the subsystem or pathway that their identifiers have in BiGG, VMH, KEGG or MetaCyc, so a group may be only a fragment of its pathway.

1. Carbonic acid hydro-lyase, EC 4.2.1.1
   H+ + H2CO3 <-> H2O + CO2  (cytosol)

2. Ammonia:(acceptor) oxidoreductase, EC 1.7.1.10, 1.7.99.1
   NADH + 2 H+ + Hydroxylamine -> H2O + NAD + NH3  (cytosol)

3. Nitrile aminohydrolase, EC 3.5.5.1, 3.5.5.2, 3.5.5.5, 3.5.5.7
   2 H2O + R-CN <-> NH3 + Carboxylic acid  (cytosol)

4. ATP:carbamate phosphotransferase, EC 2.7.2.2
   ADP + Carbamoylphosphate -> ATP + H+ + Carbamate  (cytosol)

5. Nitrite:ferredoxin oxidoreductase, EC 1.7.7.2
   2 H+ + Nitrate + 2 Reducedferredoxin -> H2O + Nitrite + 2 Oxidizedferredoxin  (cytosol)

6. ammonium-hydroxide:NADP+ oxidoreductase, EC 1.7.1.4
   H2O + 3 NAD + NH4OH -> 3 NADH + 3 H+ + Nitrite  (cytosol)

7. ethylnitronate:oxygen 2-oxidoreductase (nitrite-forming), EC 1.13.12.16
   O2 + FMNH2 + Ethylnitronate -> H2O + FMN + Acetaldehyde + Nitrite  (cytosol)